One subsystem of AGORA2 Bacillus cereus Rock1 15, a genome-scale metabolic model of Bacillus cereus Rock1 15, version 2.01: 36 reactions and 63 genes.

1. 6-phospho-beta-glucosidase, EC 3.2.1.86
   H2O + Salicin 6-phosphate → 2-(Hydroxymethyl)phenol + D-Glucose 6-phosphate  (cytosol)
   Genes: WP_000145742.1 or BCERE0018_RS25270

2. alpha-D-Glucose 6-phosphate ketol-isomerase, EC 5.3.1.9
   D-Glucose 6-phosphate ⇌ beta-D-glucose 6-phosphate  (cytosol)
   Genes: BCERE0018_RS24075 or WP_000103654.1

3. beta-D-Glucose 6-phosphate ketol-isomerase, EC 5.3.1.9
   beta-D-glucose 6-phosphate ⇌ D-Fructose 6-phosphate  (cytosol)
   Genes: WP_000103654.1 or BCERE0018_RS24075

4. Phosphofructokinase, EC 2.7.1.11
   ATP + D-Fructose 6-phosphate → ADP + D-Fructose 1,6-bisphosphate + H+  (cytosol)
   Genes: 526982.3.5792_22.peg

5. Fructose-Bisphosphate Aldolase, EC 4.1.2.13
   D-Fructose 1,6-bisphosphate ⇌ Dihydroxyacetone phosphate + Glyceraldehyde 3-phosphate  (cytosol)
   Genes: 526982.3.551_5.peg

6. Triose-Phosphate Isomerase, EC 5.3.1.1
   Dihydroxyacetone phosphate ⇌ Glyceraldehyde 3-phosphate  (cytosol)
   Genes: 526982.3.352_45.peg

7. glyceraldehyde-3-phosphate dehydrogenase (NADP+) irreversible
   Glyceraldehyde 3-phosphate + H2O + NADP+ → 3-Phospho-D-glycerate + 2 H+ + NADPH  (cytosol)
   Genes: BCERE0018_RS04075

8. Phosphoglycerate Kinase, EC 2.7.2.3
   3-Phospho-D-glycerate + ATP ⇌ 3-Phospho-D-glyceroyl phosphate + ADP  (cytosol)
   Genes: 526982.3.351_30.peg

9. Diphosphoglyceromutase, EC 5.4.2.4
   3-Phospho-D-glyceroyl phosphate ⇌ 2,3-bisphosphonato-D-glycerate(5-) + H+  (cytosol)
   Genes: BCERE0018_RS20385

10. Glyceraldehyde-3-Phosphate Dehydrogenase, EC 1.2.1.12, 1.2.1.59
   Glyceraldehyde 3-phosphate + NAD+ + phosphate ⇌ 3-Phospho-D-glyceroyl phosphate + H+ + NADH  (cytosol)

11. D-Glyceraldehyde-3-phosphate:NADP+ oxidoreductase(phosphorylating), EC 1.2.1.13, 1.2.1.59
   Glyceraldehyde 3-phosphate + NADP+ + phosphate ⇌ 3-Phospho-D-glyceroyl phosphate + H+ + NADPH  (cytosol)
   Genes: 526982.3.1999_12.peg or 526982.3.5776_15.peg

12. Phosphoglycerate Mutase, EC 5.4.2.1, 5.4.2.11, 5.4.2.12
   D-Glycerate 2-phosphate ⇌ 3-Phospho-D-glycerate  (cytosol)
   Genes: 526982.3.353_34.peg or 526982.3.3541_33.peg

13. Fructose-Bisphosphatase, EC 3.1.3.11
   D-Fructose 1,6-bisphosphate + H2O → D-Fructose 6-phosphate + phosphate  (cytosol)
   Genes: 526982.3.222_10.peg or 526982.3.553_10.peg

14. Glucose-6-Phosphate Isomerase, EC 5.3.1.9
   D-Glucose 6-phosphate ⇌ D-Fructose 6-phosphate  (cytosol)
   Genes: 526982.3.289_27.peg

15. Phosphoglucomutase, EC 5.4.2.2, 5.4.2.5, 5.4.2.8
   D-Glucose 1-phosphate ⇌ D-Glucose 6-phosphate  (cytosol)
   Genes: WP_001104221.1

16. Salicin 6 phosphate glucohydrolase, EC 3.2.1.86
   H2O + Salicin 6-phosphate → 2-(Hydroxymethyl)phenol + beta-D-glucose 6-phosphate  (cytosol)
   Genes: (BCERE0018_RS25270 or WP_000145742.1) or (WP_000145742.1 or BCERE0018_RS25270)

17. Arbutin 6-phosphate glucohydrolase, EC 3.2.1.86
   Arbutin 6-phosphate + H2O → D-Glucose 6-phosphate + Hydroquinone  (cytosol)
   Genes: WP_000145742.1 or BCERE0018_RS25270

18. Arbutin 6-phosphate glucohydrolase, EC 3.2.1.86
   Arbutin 6-phosphate + H2O → beta-D-glucose 6-phosphate + Hydroquinone  (cytosol)
   Genes: (WP_000145742.1 or BCERE0018_RS25270) or (WP_000145742.1 or BCERE0018_RS25270)

19. alcohol dehydrogenase (ethanol), EC 1.1.1.1, 1.1.1.71
   Ethanol + NAD+ ⇌ Acetaldehyde + H+ + NADH  (cytosol)
   Genes: (WP_001214238.1 or WP_000644507.1 or WP_000645272.1 or BCERE0018_RS10220 or BCERE0018_RS20900 or WP_000438849.1 or BCERE0018_RS12200) or (WP_000645272.1 or BCERE0018_RS10220 or BCERE0018_RS12200 or WP_000438849.1 or BCERE0018_RS20900 or WP_000644507.1 or WP_001214238.1)

20. Aldehyde Dehydrogenase (Acetaldehyde, NAD), EC 1.2.1.3, 1.2.1.5
   Acetaldehyde + H2O + NAD+ → Acetate + 2 H+ + NADH  (cytosol)
   Genes: BCERE0018_RS16505 or WP_000028370.1 or WP_000716453.1 or BCERE0018_RS05915

21. Acetyl Coenzyme A Synthetase, EC 6.2.1.1
   Acetate + ATP + CoA → Acetyl-CoA + AMP + Diphosphate  (cytosol)
   Genes: BCERE0018_RS22325

22. pyruvate dehydrogenase (dihydrolipoamide) reversible, EC 2.3.1.12
   S-Acetyldihydrolipoamide + CoA ⇌ Acetyl-CoA + dihydrolipoamide  (cytosol)
   Genes: BCERE0018_RS18850 or BCERE0018_RS12795

23. pyruvate dehydrogenase (dihydrolipoamide dehydrogenase), EC 1.8.1.4
   dihydrolipoamide + NAD+ → H+ + lipoamide + NADH  (cytosol)
   Genes: BCERE0018_RS19845 or BCERE0018_RS18845 or BCERE0018_RS12790

24. Thiamin diphosphate carboxylase
   Acetaldehyde + Thiamine diphosphate ⇌ Hydroxy ethyl Thiamin diphosphate  (cytosol)
   Genes: BCERE0018_RS11275 or BCERE0018_RS11275

25. aldehyde dehydrogenase D glyceraldehyde NAD
   D-Glyceraldehyde + H2O + NAD+ → D-glycerate + 2 H+ + NADH  (cytosol)
   Genes: BCERE0018_RS16505 or BCERE0018_RS05915 or WP_000716453.1 or WP_000028370.1

26. 6-phospho-beta-glucosidase, EC 3.2.1.86
   6-Phospho-beta-D-glucosyl-(1,4)-D-glucose + H2O → D-Glucose 6-phosphate + D-glucose  (cytosol)
   Genes: (BCERE0018_RS25270 or WP_000145742.1) or (WP_000145742.1 or BCERE0018_RS25270)

27. Hexokinase (D-Glucose:ATP), EC 2.7.1.1, 2.7.1.2
   ATP + D-glucose → ADP + D-Glucose 6-phosphate + H+  (cytosol)
   Genes: BCERE0018_RS20365 or WP_000666119.1 or WP_000391704.1

28. Enolase, EC 4.2.1.11
   D-Glycerate 2-phosphate ⇌ H2O + Phosphoenolpyruvate  (cytosol)
   Genes: 526982.3.354_3.peg

29. Pyruvate Kinase, EC 2.7.1.40
   ADP + H+ + Phosphoenolpyruvate → ATP + Pyruvate  (cytosol)
   Genes: 526982.3.4435_36.peg or 526982.3.5791_36.peg

30. L-Lactate Dehydrogenase, EC 1.1.1.27
   L-lactate + NAD+ ⇌ H+ + NADH + Pyruvate  (cytosol)
   Genes: (BCERE0018_RS23395 or WP_000715339.1 or BCERE0018_RS08770 or BCERE0018_RS23565 or WP_000820648.1 or WP_000715321.1) or (WP_000715339.1 or BCERE0018_RS23395 or BCERE0018_RS23565 or BCERE0018_RS08770 or WP_000820648.1 or WP_000715321.1)

31. phosphoenolpyruvate synthase, EC 2.7.9.2
   ATP + H2O + Pyruvate → AMP + 2 H+ + Phosphoenolpyruvate + phosphate  (cytosol)
   Genes: WP_000094182.1 or BCERE0018_RS14415

32. fructose-1-phosphate kinase, EC 2.7.1.56
   ATP + D-Fructose 1-phosphate → ADP + D-Fructose 1,6-bisphosphate + H+  (cytosol)
   Genes: (WP_000640859.1 or BCERE0018_RS17585) and unknown gene

33. glucose-1-phosphate adenylyltransferase, EC 2.7.7.27
   ATP + D-Glucose 1-phosphate + H+ → ADP alpha-D-glucoside(2-) + Diphosphate  (cytosol)
   Genes: BCERE0018_RS23370 and (WP_000057619.1 or BCERE0018_RS23375 or WP_000504168.1)

34. ATPD-glucose 6-phosphotransferase, EC 2.7.1.1
   ATP + beta D-glucose → ADP + beta-D-glucose 6-phosphate + H+  (cytosol)
   Genes: WP_000391704.1 or BCERE0018_RS20365 or WP_000666119.1

35. 3-Phospho-D-erythronate hydro-lyase
   3-Phospho-D-erythronate ⇌ H2O + Phosphoenol-4-deoxy-3-tetrulosonate  (cytosol)
   Genes: BCERE0018_RS23290 or WP_000403306.1

36. Phosphofructokinase, EC 2.7.1.11
   ATP + D-Tagatose 6-phosphate → ADP + H+ + D-Tagatose 1,6-biphosphate  (cytosol)
   Genes: ((BCERE0018_RS17585 or WP_000640859.1) and unknown gene) or BCERE0018_RS22005 or (BCERE0018_RS00050 or BCERE0018_RS00045 or WP_000148218.1) or WP_002084123.1

Genes: WP_000145742.1, BCERE0018_RS25270, BCERE0018_RS22325, WP_001214238.1, WP_000644507.1, WP_000645272.1, BCERE0018_RS10220, BCERE0018_RS20900, WP_000438849.1, BCERE0018_RS12200, BCERE0018_RS16505, WP_000028370.1, WP_000716453.1, BCERE0018_RS05915, BCERE0018_RS20385, BCERE0018_RS04075, 526982.3.354_3.peg, 526982.3.551_5.peg, 526982.3.222_10.peg, 526982.3.553_10.peg, WP_000640859.1, BCERE0018_RS17585, BCERE0018_RS24075, WP_000103654.1, 526982.3.1999_12.peg, 526982.3.5776_15.peg, BCERE0018_RS23370, WP_000057619.1, BCERE0018_RS23375, WP_000504168.1, BCERE0018_RS20365, WP_000666119.1, WP_000391704.1, BCERE0018_RS23395, WP_000715339.1, BCERE0018_RS08770, BCERE0018_RS23565, WP_000820648.1, WP_000715321.1, BCERE0018_RS18850, BCERE0018_RS12795, BCERE0018_RS19845, BCERE0018_RS18845, BCERE0018_RS12790, BCERE0018_RS23290, WP_000403306.1, 526982.3.5792_22.peg, BCERE0018_RS22005, BCERE0018_RS00050, BCERE0018_RS00045, WP_000148218.1, WP_002084123.1, 526982.3.289_27.peg, 526982.3.351_30.peg, 526982.3.353_34.peg, 526982.3.3541_33.peg, WP_001104221.1, WP_000094182.1, BCERE0018_RS14415, 526982.3.4435_36.peg, 526982.3.5791_36.peg, BCERE0018_RS11275, 526982.3.352_45.peg

Subsystem: Glycolysis/gluconeogenesis